Lactobacillus intestinalis DSM 6629 (Tjmoutinho/Lactobacillus): Pyruvate metabolism
Organism: Lactobacillus intestinalis DSM 6629
8 reactions and 9 genes.
The model file names no subsystems; reactions are grouped by the subsystem or pathway that their identifiers have in BiGG, VMH, KEGG or MetaCyc, so a group may be only a fragment of its pathway.

1. (R)-Lactate:ferricytochrome-c 2-oxidoreductase, EC 1.1.2.4
   2 Cytochrome c3+ + D-Lactate <-> Pyruvate + 2 H+ + 2 Cytochrome c2+  (cytosol)
   Genes: 1423761_._3_._peg_._537

2. Pyruvate:oxygen 2-oxidoreductase (phosphorylating), EC 1.2.3.3
   O2 + Phosphate + Pyruvate + H+ -> CO2 + H2O2 + Acetylphosphate  (cytosol)
   Genes: 1423761_._3_._peg_._1330

3. ATP:pyruvate,water phosphotransferase, EC 2.7.9.2
   H2O + ATP + Pyruvate -> Phosphate + AMP + Phosphoenolpyruvate + 3 H+  (cytosol)
   Genes: 1423761_._3_._peg_._1596

4. phosphate:oxaloacetate carboxy-lyase (adding phosphate;phosphoenolpyruvate-forming), EC 4.1.1.31
   Phosphate + Oxaloacetate + H+ <-> H2O + CO2 + Phosphoenolpyruvate  (cytosol)
   Genes: 1423761_._3_._peg_._480

5. (R)-Lactate:NAD+ oxidoreductase, EC 1.1.1.28
   NAD + D-Lactate <-> NADH + Pyruvate + H+  (cytosol)
   Genes: 1423761_._3_._peg_._537 or 1423761_._3_._peg_._537

6. (S)-Lactate:ferricytochrome-c 2-oxidoreductase, EC 1.1.2.3
   2 Cytochrome c3+ + L-Lactate <-> Pyruvate + 2 H+ + 2 Cytochrome c2+  (cytosol)
   Genes: 1423761_._3_._peg_._333 or 1423761_._3_._peg_._35 or 1423761_._3_._peg_._924

7. oxaloacetate carboxy-lyase (pyruvate-forming), EC 1.1.1.38, 1.1.1.40, 4.1.1.112
   Oxaloacetate + H+ -> CO2 + Pyruvate  (cytosol)
   Genes: 1423761_._3_._peg_._101

8. (S)-malate:NAD+ oxidoreductase (decarboxylating), EC 1.1.1.38, 1.1.1.39
   NAD + L-Malate -> NADH + CO2 + Pyruvate  (cytosol)
   Genes: 1423761_._3_._peg_._1325

Genes: 1423761_._3_._peg_._1330, 1423761_._3_._peg_._537, 1423761_._3_._peg_._1596, 1423761_._3_._peg_._480, 1423761_._3_._peg_._101, 1423761_._3_._peg_._333, 1423761_._3_._peg_._35, 1423761_._3_._peg_._924, 1423761_._3_._peg_._1325